Fatty acid biosynthesis in Mycoplasma putrefaciens KS1
Subsystem of KBase model GCF_000224105.1, a genome-scale metabolic model of Mycoplasma putrefaciens KS1. It holds 4 reactions.
The model file names no subsystems; reactions are grouped by the subsystem or pathway that their identifiers have in BiGG, VMH, KEGG or MetaCyc, so a group may be only a fragment of its pathway.

- PPi + AMP + Tetradecenoyl-CoA -> ATP + CoA + tetradecenoate in the cytosol. fatty-acid--CoA ligase (tetradecenoate), peroxisomal, no gene assigned.
- CoA + CO2 + Acetoacetyl-ACP -> Acetyl-CoA + Malonyl-acyl-carrierprotein- in the cytosol. FabH (EC 2.3.1.180), no gene assigned.
- 2 H2O + NADP + Tetradecenoyl-CoA -> NADPH + O2 + 2 H+ + Myristoyl-CoA in the cytosol. Myristicoyl-CoA desaturase (n-C14:0CoA -> n-C14:1CoA), no gene assigned.
- 3 H2O + 3 NADP + CO2 + ACP + Tetradecenoyl-ACP -> 3 NADPH + O2 + 2 H+ + Dodecanoyl-ACP + Malonyl-acyl-carrierprotein- in the cytosol. fatty-acyl-ACP synthase (n-C14:1ACP), mitochondrial, no gene assigned.